Pathway: Nitrogen metabolism - Clostridium sp. MD294
KEGG pathway clod00910
Organism: Clostridium sp. MD294 (Prokaryotes > Bacteria > Clostridia > Clostridium)
Genes are placed on KEGG's reference pathway by orthology. The organism may not use every step.
Only part of this genome's gene assignments is listed here.
Class: Metabolism > Energy metabolism

[Reactions]
Ammonia => L-Glutamine. ATP + L-Glutamate + Ammonia <=> ADP + Orthophosphate + L-Glutamine (R00253, EC 6.3.1.2). Catalysed by glutamine synthetase: glnA (C820_002004).
L-Glutamate <=> Ammonia. L-Glutamate + NAD+ + H2O <=> 2-Oxoglutarate + Ammonia + NADH + H+ (R00243, EC 1.4.1.3). Catalysed by glutamate dehydrogenase (NAD(P)+): gdhA (C820_001840).
L-Glutamate <=> Ammonia. L-Glutamate + NADP+ + H2O <=> 2-Oxoglutarate + Ammonia + NADPH + H+ (R00248, EC 1.4.1.13, 1.4.1.3, 1.4.1.4). Catalysed by glutamate dehydrogenase (NAD(P)+): gdhA; glutamate dehydrogenase (NADP+): gdh (C820_001116); glutamate synthase (NADPH) small chain: gltD (C820_000330).
L-Glutamine => L-Glutamate. 2 L-Glutamate + NADP+ <=> L-Glutamine + 2-Oxoglutarate + NADPH + H+ (R00114, EC 1.4.1.13). Catalysed by glutamate synthase (NADPH) small chain: gltD.
CO2 => HCO3-. HCO3- + H+ <=> CO2 + H2O (R10092, EC 4.2.1.1). Catalysed by carbonic anhydrase: csh (C820_002077).
2-Nitropropane => Nitrite. Ethylnitronate + Oxygen + Reduced FMN <=> Acetaldehyde + Nitrite + FMN + H2O (R00025, EC 1.13.12.16). Catalysed by nitronate monooxygenase: C820_002086.
